Glyoxylate and dicarboxylate metabolism in Saccharomyces cerevisiae S288C
Subsystem of The Consensus Genome-Scale Metabolic Model of Yeast (hongzhonglu/digital_cell_course), a genome-scale metabolic model of Saccharomyces cerevisiae S288C. It holds 8 reactions and 4 genes.

- 2 hydrogen peroxide → 2 H2O + oxygen in the cytoplasm. catalase (EC 1.11.1.6), encoded by CTT1. PMID 3536508. KEGG R00009; MetaNetX MNXR96455. KEGG ID curated (PR #220)
- isocitrate → glyoxylate + succinate in the cytoplasm. isocitrate lyase (EC 4.1.3.1, 4.1.3.30), encoded by ICL1. KEGG R00479; MetaNetX MNXR100789.
- NAD + glycolate ⇌ glyoxylate + H+ + NADH in the cytoplasm. Glycolate:NAD+ oxidoreductase (EC 1.1.1.26), encoded by GOR1. KEGG R00717; MetaNetX MNXR100331. added after new annotation (PR #142)
- 3-oxalomalate(3-) ⇌ glyoxylate + oxaloacetate in the cytoplasm. 3-oxalomalate glyoxylate-lyase (oxaloacetate-forming) (EC 4.1.3.13), no gene assigned. KEGG R00477; MetaNetX MNXR106549. added after the Biolog update (PR #149); rhea:22032;3-oxalomalate(3-)_C Source
- CoA + H+ + 2-hydroxyglutarate ⇌ glyoxylate + H2O + propionyl-CoA in the cytoplasm. seed:rxn00681, no gene assigned. MetaNetX MNXR134240. metabolites observed in metabolomics data (PR #156) | model.S(400,3932) curated (PR #222) | model.S(601,3932) curated (PR #222) | model.S(610,3932) curated (PR #222)
- glyoxylate + H2O + propionyl-CoA → CoA + H+ + (2R,3S)-3-methylmalate in the cytoplasm. malate/beta-methylmalate synthase (EC 2.3.3.-), no gene assigned. MetaNetX MNXR121603. metabolites observed in metabolomics data (PR #156)
- ATP + CoA + Oxalate ⇌ AMP + diphosphate + Oxalyl-CoA in the peroxisome. oxalate:CoA ligase (AMP-forming) (EC 6.-.-.-), encoded by PCS60. KEGG R01558; MetaNetX MNXR102232. added after new annotation (PR #142)
- H2O + 2-phosphoglycolate → phosphate + glycolate in the cytoplasm. 2-phosphoglycolate phosphohydrolase (EC 3.1.3.18), no gene assigned. KEGG R01334; MetaNetX MNXR102543. added after the Biolog update (PR #149); rhea:14369;2-phosphoglycolate_P Source

Genes: CTT1, ICL1, PCS60, GOR1